# Monobactam biosynthesis - Flavobacterium psychrophilum V4-24
KEGG pathway fpw00261
Organism: Flavobacterium psychrophilum V4-24 (Prokaryotes > Bacteria > Bacteroidota > Flavobacterium)
Derived from the reference map by orthology, which does not show that the pathway is active here.
Only part of this genome's gene assignments is listed here.
Class: Metabolism > Biosynthesis of other secondary metabolites

Monobactams are beta-lactam antibiotics containing a monocyclic beta-lactam nucleus, which is structurally different from penicillin and cephalosporin core structures with another fused ring. This diagram shows biosynthesis of nocardicin A, a naturally occurring monobactam, via the pentapeptide formed by condensation of L-4-hydroxyphenylglycine (L-pHPG), L-arginine and L-serine. Other naturally occurring monobactams are also shown but the biosynthetic pathway is not yet fully characterized. Sulfazecin and other 3-aminomonobactamic acid derivatives are derived from serine or threonine, and tabtoxinine-beta-lactam is a phytotoxin. Aztreonam, a synthetic monobactam originally isolated as SQ 26,180 from Chromobacterium violaceum, is the first clinically used monobactam.

## Reactions
  L-Aspartate => 4-Phospho-L-aspartate. ATP + L-Aspartate <=> ADP + 4-Phospho-L-aspartate (R00480, EC 2.7.2.4). Catalysed by aspartate kinase: IA04_01380.
  Pyruvate + L-Aspartate 4-semialdehyde => (2S,4S)-4-Hydroxy-2,3,4,5-tetrahydrodipicolinate. L-Aspartate 4-semialdehyde + Pyruvate <=> (2S,4S)-4-Hydroxy-2,3,4,5-tetrahydrodipicolinate + H2O (R10147, EC 4.3.3.7). Catalysed by 4-hydroxy-tetrahydrodipicolinate synthase: IA04_08885.
  (2S,4S)-4-Hydroxy-2,3,4,5-tetrahydrodipicolinate => 2,3,4,5-Tetrahydrodipicolinate. 2,3,4,5-Tetrahydrodipicolinate + NAD+ + H2O <=> (2S,4S)-4-Hydroxy-2,3,4,5-tetrahydrodipicolinate + NADH + H+ (R04198, EC 1.17.1.8). Catalysed by 4-hydroxy-tetrahydrodipicolinate reductase: IA04_05260.
  (2S,4S)-4-Hydroxy-2,3,4,5-tetrahydrodipicolinate => 2,3,4,5-Tetrahydrodipicolinate. 2,3,4,5-Tetrahydrodipicolinate + NADP+ + H2O <=> (2S,4S)-4-Hydroxy-2,3,4,5-tetrahydrodipicolinate + NADPH + H+ (R04199, EC 1.17.1.8). Catalysed by 4-hydroxy-tetrahydrodipicolinate reductase: IA04_05260.

## Other genes on the map
  IA04_02530: aspartate-semialdehyde dehydrogenase [K00133; EC 1.2.1.11]
